Model Exported from COBRA Toolbox (hongzhonglu/yeast_GEM_multi_omics_analysis): Lysine metabolism
Organism: Saccharomyces cerevisiae S288C
7 reactions and 10 genes.

- 2-oxoadipic acid + L-glutamate ⇌ 2-oxoglutarate + L-2-aminoadipate in the cytoplasm. 2-aminoadipate transaminase, encoded by YER152C or ARO8 [YGL202W] or BNA3 [YJL060W].
- ATP + H+ + L-2-aminoadipate + NADPH → AMP + diphosphate + L-allysine + NADP(+) in the cytoplasm. L-aminoadipate-semialdehyde dehydrogenase (NADPH), encoded by LYS2 [YBR115C] and LYS5 [YGL154C].
- H+ + L-allysine + L-glutamate + NADPH → H2O + L-saccharopine + NADP(+) in the cytoplasm. saccharopine dehydrogenase (NADP, L-glutamate forming), encoded by LYS9 [YNR050C].
- H2O + L-saccharopine + NAD → 2-oxoglutarate + H+ + L-lysine + NADH in the cytoplasm. saccharopine dehydrogenase (NAD, L-lysine forming), encoded by LYS1 [YIR034C].
- homocitrate ⇌ but-1-ene-1,2,4-tricarboxylic acid + H2O in the cytoplasm. 2-methylcitrate dehydratase, encoded by LYS4 [YDR234W]. MetaNetX ID curated (PR #220)
- but-1-ene-1,2,4-tricarboxylic acid + H2O ⇌ homoisocitrate in the cytoplasm. homoacontinate hydratase, encoded by ACO2 [YJL200C] or LYS4 [YDR234W].
- homoisocitrate + NAD → 2-oxoadipic acid + CO2 + NADH in the cytoplasm. homoisocitrate dehydrogenase, encoded by LYS12 [YIL094C]. model.S(606,430) curated (PR #222)